One subsystem of The Consensus Genome-Scale Metabolic Model of Yeast (hongzhonglu/digital_cell_course), a genome-scale metabolic model of Saccharomyces cerevisiae S288C: 9 reactions and 8 genes.

1. 3,4-dihydroxy-2-butanone-4-phosphate synthase, EC 4.1.99.12
   D-ribulose 5-phosphate → 2-hydroxy-3-oxobutyl phosphate + formate + H+  (cytoplasm)
   Genes: RIB3 [YDR487C]
   Evidence: PMID 12595523
   KEGG R07281; MetaNetX MNXR97178

2. riboflavin synthase, EC 2.5.1.78
   2-hydroxy-3-oxobutyl phosphate + 5-amino-6-(D-ribitylamino)uracil → 6,7-dimethyl-8-(1-D-ribityl)lumazine + H+ + 2 H2O + phosphate  (cytoplasm)
   Genes: RIB4 [YOL143C]
   KEGG R04457; MetaNetX MNXR97501
   Note: model.S(601,738) curated (PR #222)

3. riboflavin synthase, EC 2.5.1.9
   2 6,7-dimethyl-8-(1-D-ribityl)lumazine + H+ → 5-amino-6-(D-ribitylamino)uracil + riboflavin  (cytoplasm)
   Genes: RIB5 [YBR256C]
   KEGG R00066; MetaNetX MNXR103430
   Note: model.S(601,739) curated (PR #222)

4. riboflavin-5-phosphate phosphohydrolase, EC 3.1.3.2
   FMN + H2O ⇌ phosphate + riboflavin  (cytoplasm)
   Genes: DIA3 [YDL024C]
   KEGG R00548; MetaNetX MNXR95393
   Note: added after new annotation (PR #142)

5. FMN adenylyltransferase, EC 2.7.7.2
   ATP + FMN + H+ → diphosphate + FAD  (cytoplasm)
   Genes: FAD1 [YDL045C]
   KEGG R00161; MetaNetX MNXR95501

6. GTP cyclohydrolase II, EC 3.5.4.25
   GTP + 3 H2O → 2,5-diamino-4-hydroxy-6-(5-phosphoribosylamino)pyrimidine + diphosphate + formate + 2 H+  (cytoplasm)
   Genes: RIB1 [YBL033C]
   KEGG R00425; MetaNetX MNXR100455

7. 2,5-diamino-6-ribosylamino-4(3H)-pyrimidinone 5'-phosphate reductase (NADPH), EC 1.1.1.302
   2,5-diamino-4-hydroxy-6-(5-phosphoribosylamino)pyrimidine + H+ + NADPH → 2,5-diamino-6-(5-phosphono)ribitylamino-4(3H)-pyrimidinone + NADP(+)  (cytoplasm)
   Genes: RIB7 [YBR153W]
   Evidence: PMID 9068650
   KEGG R09376; MetaNetX MNXR112804

8. 2,5-diamino-6-ribitylamino-4(3H)-pyrimidinone 5'-phosphate deaminase, EC 3.5.4.26, 5.4.99.28
   2,5-diamino-6-(5-phosphono)ribitylamino-4(3H)-pyrimidinone + H+ + H2O → 5-amino-6-(5-phosphoribitylamino)uracil + ammonium  (cytoplasm)
   Genes: RIB2 [YOL066C]
   Evidence: PMID 9068650
   KEGG R09377; MetaNetX MNXR112805
   Note: KEGG ID curated (PR #220)

9. pyrimidine phosphatase
   5-amino-6-(5-phosphoribitylamino)uracil + H2O → 5-amino-6-(D-ribitylamino)uracil + phosphate  (cytoplasm)
   KEGG R07280; MetaNetX MNXR96145

Genes: RIB2, RIB7, RIB3, FAD1, RIB1, RIB4, RIB5, DIA3

Subsystem: Riboflavin metabolism